Transport, periplasmatic in Escherichia coli KTE197 (part 2 of 6)
Subsystem of AGORA2 Escherichia coli KTE197, a genome-scale metabolic model of Escherichia coli KTE197, version 2.01. It holds 1157 reactions.

178. Release of B12 by SIMPle Diffusion, periplasmatic (CBLTDepp)
   Adenosylcobalamin [cytosol] => Adenosylcobalamin [periplasm]

179. 2-Oxoglutarate diffusion extracellular to periplasm (AKGtex)
   2-Oxoglutarate [extracellular space] <=> 2-Oxoglutarate [periplasm]

180. 2-oxoglutarate reversible transport via symport, periplasmatic (AKGt2rpp)
   2-Oxoglutarate [periplasm] + H+ [periplasm] <=> 2-Oxoglutarate [cytosol] + H+ [cytosol]

181. L-alanyl-L-aspartate diffusion extracellular to periplasm (ALAASPtex)
   L-alanyl-L-aspartate [extracellular space] <=> L-alanyl-L-aspartate [periplasm]

182. L-alanyl-L-aspartate transport via ABC system, periplasmatic (ALAASPabcpp)
   L-alanyl-L-aspartate [periplasm] + ATP [cytosol] + H2O [cytosol] => ADP [cytosol] + L-alanyl-L-aspartate [cytosol] + H+ [cytosol] + phosphate [cytosol]

183. L-alanyl-L-glutamine diffusion extracellular to periplasm (ALAGLNtex)
   L-alanyl-L-glutamine [extracellular space] <=> L-alanyl-L-glutamine [periplasm]

184. L-alanyl-L-glutamine transport via ABC system, periplasmatic (ALAGLNabcpp)
   L-alanyl-L-glutamine [periplasm] + ATP [cytosol] + H2O [cytosol] => ADP [cytosol] + L-alanyl-L-glutamine [cytosol] + H+ [cytosol] + phosphate [cytosol]

185. L-alanyl-L-glutamate diffusion extracellular to periplasm (ALAGLUtex)
   L-alanyl-L-glutamate [extracellular space] <=> L-alanyl-L-glutamate [periplasm]

186. L-alanyl-L-glutamate transport via ABC system, periplasmatic (ALAGLUabcpp)
   L-alanyl-L-glutamate [periplasm] + ATP [cytosol] + H2O [cytosol] => ADP [cytosol] + L-alanyl-L-glutamate [cytosol] + H+ [cytosol] + phosphate [cytosol]

187. L-alanylglycine diffusion extracellular to periplasm (ALAGLYtex)
   L-alanylglycine [extracellular space] <=> L-alanylglycine [periplasm]

188. L-alanylglycine transport via ABC system, periplasmatic (ALAGLYabcpp)
   L-alanylglycine [periplasm] + ATP [cytosol] + H2O [cytosol] => ADP [cytosol] + L-alanylglycine [cytosol] + H+ [cytosol] + phosphate [cytosol]

189. L-alanyl-L-histidine diffusion extracellular to periplasm (ALAHIStex)
   L-alanyl-L-histidine [extracellular space] <=> L-alanyl-L-histidine [periplasm]

190. L-alanyl-L-histidine transport via ABC system, periplasmatic (ALAHISabcpp)
   L-alanyl-L-histidine [periplasm] + ATP [cytosol] + H2O [cytosol] => ADP [cytosol] + L-alanyl-L-histidine [cytosol] + H+ [cytosol] + phosphate [cytosol]

191. L-alanyl-L-leucine diffusion extracellular to periplasm (ALALEUtex)
   L-alanyl-L-leucine [extracellular space] <=> L-alanyl-L-leucine [periplasm]

192. L-alanyl-L-leucine transport via ABC system, periplasmatic (ALALEUabcpp)
   L-alanyl-L-leucine [periplasm] + ATP [cytosol] + H2O [cytosol] => ADP [cytosol] + L-alanyl-L-leucine [cytosol] + H+ [cytosol] + phosphate [cytosol]

193. L-alanyl-L-threonine diffusion extracellular to periplasm (ALATHRtex)
   L-alanyl-L-threonine [extracellular space] <=> L-alanyl-L-threonine [periplasm]

194. L-alanyl-L-threonine transport via ABC system, periplasmatic (ALATHRabcpp)
   L-alanyl-L-threonine [periplasm] + ATP [cytosol] + H2O [cytosol] => ADP [cytosol] + L-alanyl-L-threonine [cytosol] + H+ [cytosol] + phosphate [cytosol]

195. D-alanine diffusion extracellular to periplasm (ALA_Dtex)
   D-alanine [extracellular space] <=> D-alanine [periplasm]

196. D-Alanine Transport via Proton Symport, periplasmatic (DALAt2rpp)
   D-alanine [periplasm] + H+ [periplasm] <=> D-alanine [cytosol] + H+ [cytosol]

197. L-alanine diffusion extracellular to periplasm (ALA_Ltex)
   L-alanine [extracellular space] <=> L-alanine [periplasm]

198. Transport of Alanine via Pat4, periplasmatic (ALAPAT4tepp)
   L-alanine [periplasm] <=> L-alanine [cytosol]

199. L-alanine transport in via proton symport, periplasmatic (ALAt2pp)
   L-alanine [periplasm] + H+ [periplasm] => L-alanine [cytosol] + H+ [cytosol]

200. Allantoin diffusion extracellular to periplasm (ALLTNtex)
   Allantoin [extracellular space] <=> Allantoin [periplasm]

201. Allatoin transport in via proton symport, periplasmatic (ALLTNt2rpp)
   Allantoin [periplasm] + H+ [periplasm] <=> Allantoin [cytosol] + H+ [cytosol]

202. 4-Hydroxyalprazolam Glucuronide diffusion extracellular to periplasm (ALPZ_4OH_GLCtex)
   4-Hydroxyalprazolam Glucuronide [extracellular space] <=> 4-Hydroxyalprazolam Glucuronide [periplasm]

203. Glucuronate transport in via proton symport 4-Hydroxyalprazolam Glucuronide, periplasmatic (ALPZ_4OH_GLCt2pp)
   4-Hydroxyalprazolam Glucuronide [periplasm] + H+ [periplasm] => 4-Hydroxyalprazolam Glucuronide [cytosol] + H+ [cytosol]

204. beta-glucuronidase reaction product export 4-Hydroxyalprazolam, periplasmatic (ALPZ_4OHtepp)
   4-Hydroxyalprazolam [cytosol] => 4-Hydroxyalprazolam [periplasm]

205. 4-Hydroxyalprazolam diffusion extracellular to periplasm (ALPZ_4OHtex)
   4-Hydroxyalprazolam [extracellular space] <=> 4-Hydroxyalprazolam [periplasm]

206. Alpha-Hydroxyalprazolam Glucuronide diffusion extracellular to periplasm (ALPZ_AOH_GLCtex)
   Alpha-Hydroxyalprazolam Glucuronide [extracellular space] <=> Alpha-Hydroxyalprazolam Glucuronide [periplasm]

207. Glucuronate transport in via proton symport Alpha-Hydroxyalprazolam Glucuronide, periplasmatic (ALPZ_AOH_GLCt2pp)
   Alpha-Hydroxyalprazolam Glucuronide [periplasm] + H+ [periplasm] => Alpha-Hydroxyalprazolam Glucuronide [cytosol] + H+ [cytosol]

208. beta-glucuronidase reaction product export Alpha-Hydroxyalprazolam, periplasmatic (ALPZ_AOHtepp)
   Alpha-Hydroxyalprazolam [cytosol] => Alpha-Hydroxyalprazolam [periplasm]

209. Alpha-Hydroxyalprazolam diffusion extracellular to periplasm (ALPZ_AOHtex)
   Alpha-Hydroxyalprazolam [extracellular space] <=> Alpha-Hydroxyalprazolam [periplasm]

210. Desmethylalfentanil Glucuronide (AM14 Glucuronide) diffusion extracellular to periplasm (AM14_GLCtex)
   Desmethylalfentanil Glucuronide (AM14 Glucuronide) [extracellular space] <=> Desmethylalfentanil Glucuronide (AM14 Glucuronide) [periplasm]

211. Glucuronate transport in via proton symport Desmethylalfentanil Glucuronide (AM14 Glucuronide), periplasmatic (AM14_GLCt2pp)
   Desmethylalfentanil Glucuronide (AM14 Glucuronide) [periplasm] + H+ [periplasm] => Desmethylalfentanil Glucuronide (AM14 Glucuronide) [cytosol] + H+ [cytosol]

212. beta-glucuronidase reaction product export Desmethylalfentanil (AM14), periplasmatic (AM14tepp)
   Desmethylalfentanil (AM14) [cytosol] => Desmethylalfentanil (AM14) [periplasm]

213. Desmethylalfentanil (AM14) diffusion extracellular to periplasm (AM14tex)
   Desmethylalfentanil (AM14) [extracellular space] <=> Desmethylalfentanil (AM14) [periplasm]

214. beta-glucuronidase reaction product export AM1c (cyclosporine), periplasmatic (AM1CCStepp)
   AM1c (cyclosporine) [cytosol] => AM1c (cyclosporine) [periplasm]

215. AM1c (cyclosporine) diffusion extracellular to periplasm (AM1CCStex)
   AM1c (cyclosporine) [extracellular space] <=> AM1c (cyclosporine) [periplasm]

216. AM1c-glucuronide (cyclosporine) diffusion extracellular to periplasm (AM1CGLCtex)
   AM1c-glucuronide (cyclosporine) [extracellular space] <=> AM1c-glucuronide (cyclosporine) [periplasm]

217. Glucuronate transport in via proton symport AM1c-glucuronide (cyclosporine), periplasmatic (AM1CGLCt2pp)
   AM1c-glucuronide (cyclosporine) [periplasm] + H+ [periplasm] => AM1c-glucuronide (cyclosporine) [cytosol] + H+ [cytosol]

218. N-(4-Hydroxyphenyl)Propanamide Glucuronide (AM5 Glucuronide) diffusion extracellular to periplasm (AM5_GLCtex)
   N-(4-Hydroxyphenyl)Propanamide Glucuronide (AM5 Glucuronide) [extracellular space] <=> N-(4-Hydroxyphenyl)Propanamide Glucuronide (AM5 Glucuronide) [periplasm]

219. Glucuronate transport in via proton symport N-(4-Hydroxyphenyl)Propanamide Glucuronide (AM5 Glucuronide), periplasmatic (AM5_GLCt2pp)
   N-(4-Hydroxyphenyl)Propanamide Glucuronide (AM5 Glucuronide) [periplasm] + H+ [periplasm] => N-(4-Hydroxyphenyl)Propanamide Glucuronide (AM5 Glucuronide) [cytosol] + H+ [cytosol]

220. beta-glucuronidase reaction product export N-(4-Hydroxyphenyl)Propanamide (AM5), periplasmatic (AM5tepp)
   N-(4-Hydroxyphenyl)Propanamide (AM5) [cytosol] => N-(4-Hydroxyphenyl)Propanamide (AM5) [periplasm]

221. N-(4-Hydroxyphenyl)Propanamide (AM5) diffusion extracellular to periplasm (AM5tex)
   N-(4-Hydroxyphenyl)Propanamide (AM5) [extracellular space] <=> N-(4-Hydroxyphenyl)Propanamide (AM5) [periplasm]

222. Desmethylnoralfentanil Glucuronide (AM6 Glucuronide) diffusion extracellular to periplasm (AM6_GLCtex)
   Desmethylnoralfentanil Glucuronide (AM6 Glucuronide) [extracellular space] <=> Desmethylnoralfentanil Glucuronide (AM6 Glucuronide) [periplasm]

223. Glucuronate transport in via proton symport Desmethylnoralfentanil Glucuronide (AM6 Glucuronide), periplasmatic (AM6_GLCt2pp)
   Desmethylnoralfentanil Glucuronide (AM6 Glucuronide) [periplasm] + H+ [periplasm] => Desmethylnoralfentanil Glucuronide (AM6 Glucuronide) [cytosol] + H+ [cytosol]

224. beta-glucuronidase reaction product export Desmethylnoralfentanil (AM6), periplasmatic (AM6tepp)
   Desmethylnoralfentanil (AM6) [cytosol] => Desmethylnoralfentanil (AM6) [periplasm]

225. Desmethylnoralfentanil (AM6) diffusion extracellular to periplasm (AM6tex)
   Desmethylnoralfentanil (AM6) [extracellular space] <=> Desmethylnoralfentanil (AM6) [periplasm]

226. Carboxylamiodarone Glucuronide (M19) diffusion extracellular to periplasm (AMIO_C_GLCtex)
   Carboxylamiodarone Glucuronide (M19) [extracellular space] <=> Carboxylamiodarone Glucuronide (M19) [periplasm]

227. Glucuronate transport in via proton symport Carboxylamiodarone Glucuronide (M19), periplasmatic (AMIO_C_GLCt2pp)
   Carboxylamiodarone Glucuronide (M19) [periplasm] + H+ [periplasm] => Carboxylamiodarone Glucuronide (M19) [cytosol] + H+ [cytosol]

228. beta-glucuronidase reaction product export Carboxylamiodarone (M12), periplasmatic (AMIO_Ctepp)
   Carboxylamiodarone (M12) [cytosol] => Carboxylamiodarone (M12) [periplasm]

229. Carboxylamiodarone (M12) diffusion extracellular to periplasm (AMIO_Ctex)
   Carboxylamiodarone (M12) [extracellular space] <=> Carboxylamiodarone (M12) [periplasm]

230. Amiodarone Glucuronide (M16) diffusion extracellular to periplasm (AMIO_GLCtex)
   Amiodarone Glucuronide (M16) [extracellular space] <=> Amiodarone Glucuronide (M16) [periplasm]

231. Glucuronate transport in via proton symport Amiodarone Glucuronide (M16), periplasmatic (AMIO_GLCt2pp)
   Amiodarone Glucuronide (M16) [periplasm] + H+ [periplasm] => Amiodarone Glucuronide (M16) [cytosol] + H+ [cytosol]

232. beta-glucuronidase reaction product export Amiodarone, periplasmatic (AMIOtepp)
   Amiodarone [cytosol] => Amiodarone [periplasm]

233. Amiodarone diffusion extracellular to periplasm (AMIOtex)
   Amiodarone [extracellular space] <=> Amiodarone [periplasm]

234. Amantadine M6 Glucuronide diffusion extracellular to periplasm (AMNTD_M6_GLCtex)
   Amantadine M6 Glucuronide [extracellular space] <=> Amantadine M6 Glucuronide [periplasm]

235. Glucuronate transport in via proton symport Amantadine M6 Glucuronide, periplasmatic (AMNTD_M6_GLCt2pp)
   Amantadine M6 Glucuronide [periplasm] + H+ [periplasm] => Amantadine M6 Glucuronide [cytosol] + H+ [cytosol]

236. beta-glucuronidase reaction product export Oxidation Product Of M3 M6, periplasmatic (AMNTD_M6tepp)
   Oxidation Product Of M3 M6 [cytosol] => Oxidation Product Of M3 M6 [periplasm]

237. Oxidation Product Of M3 M6 diffusion extracellular to periplasm (AMNTD_M6tex)
   Oxidation Product Of M3 M6 [extracellular space] <=> Oxidation Product Of M3 M6 [periplasm]

238. 4-Aminobenzoylglycine Glucuronide diffusion extracellular to periplasm (AMN_B_GLY_GLCtex)
   4-Aminobenzoylglycine Glucuronide [extracellular space] <=> 4-Aminobenzoylglycine Glucuronide [periplasm]

239. Glucuronate transport in via proton symport 4-Aminobenzoylglycine Glucuronide, periplasmatic (AMN_B_GLY_GLCt2pp)
   4-Aminobenzoylglycine Glucuronide [periplasm] + H+ [periplasm] => 4-Aminobenzoylglycine Glucuronide [cytosol] + H+ [cytosol]

240. beta-glucuronidase reaction product export 4-Aminobenzoylglycine, periplasmatic (AMN_B_GLYtepp)
   4-Aminobenzoylglycine [cytosol] => 4-Aminobenzoylglycine [periplasm]

241. 4-Aminobenzoylglycine diffusion extracellular to periplasm (AMN_B_GLYtex)
   4-Aminobenzoylglycine [extracellular space] <=> 4-Aminobenzoylglycine [periplasm]

242. 7-Amino Nitrozepam diffusion extracellular to periplasm (ANZPtex)
   7-Amino Nitrozepam [extracellular space] <=> 7-Amino Nitrozepam [periplasm]

243. L-arabinose diffusion extracellular to periplasm (ARAB_Ltex)
   L-arabinose [extracellular space] <=> L-arabinose [periplasm]

244. L-arabinose transport via ABC system, periplasmatic (ARBabcpp), EC 3.6.3.17
   L-arabinose [periplasm] + ATP [cytosol] + H2O [cytosol] => ADP [cytosol] + L-arabinose [cytosol] + H+ [cytosol] + phosphate [cytosol]

245. L-arabinose transport via proton symport, periplasmatic (ARBt2rpp)
   L-arabinose [periplasm] + H+ [periplasm] <=> L-arabinose [cytosol] + H+ [cytosol]

246. Arbutin diffusion extracellular to periplasm (ARBTtex)
   Arbutin [extracellular space] <=> Arbutin [periplasm]

247. arbutin transport via PEP:Pyr PTS, periplasmatic (ARBTptspp)
   Arbutin [periplasm] + Phosphoenolpyruvate [cytosol] => Arbutin 6-phosphate [cytosol] + Pyruvate [cytosol]

248. L-arginine diffusion extracellular to periplasm (ARG_Ltex)
   L-arginine [extracellular space] <=> L-arginine [periplasm]

249. Y+Lat2 Utilized Transport, periplasmatic (r1667pp)
   L-arginine [periplasm] + Ornithine [cytosol] <=> L-arginine [cytosol] + Ornithine [periplasm]

250. ornithine transport via ABC system, periplasmatic (ORNabcpp), EC 3.6.3.21
   ATP [cytosol] + H2O [cytosol] + Ornithine [periplasm] => ADP [cytosol] + H+ [cytosol] + Ornithine [cytosol] + phosphate [cytosol]

251. putrescine/ornithine antiporter, periplasmatic (PTRCORNt7pp)
   Ornithine [cytosol] + Putrescine [periplasm] <=> Ornithine [periplasm] + Putrescine [cytosol]

252. Ornithine diffusion extracellular to periplasm (ORNtex)
   Ornithine [extracellular space] <=> Ornithine [periplasm]

253. putrescine excretion (cytosol to extracellular), periplasmatic (PTRCtex2pp)
   Putrescine [cytosol] => Putrescine [periplasm]

254. Putrescine-ABC transport, periplasmatic (PTRCabcpp), EC 3.6.3.31
   ATP [cytosol] + H2O [cytosol] + Putrescine [periplasm] => ADP [cytosol] + H+ [cytosol] + phosphate [cytosol] + Putrescine [cytosol]

255. putrescine transport in via proton symport, periplasmatic (PTRCt2pp)
   H+ [periplasm] + Putrescine [periplasm] => H+ [cytosol] + Putrescine [cytosol]

256. Putrescine diffusion extracellular to periplasm (PTRCtex)
   Putrescine [extracellular space] <=> Putrescine [periplasm]

257. L-asparagine diffusion extracellular to periplasm (ASN_Ltex)
   L-asparagine [extracellular space] <=> L-asparagine [periplasm]

258. L-asparagine reversible transport via proton symport, periplasmatic (ASNt2rpp)
   L-asparagine [periplasm] + H+ [periplasm] <=> L-asparagine [cytosol] + H+ [cytosol]

259. arsenite diffusion extracellular to periplasm (ASO3tex)
   arsenite [extracellular space] <=> arsenite [periplasm]

260. arsenite transport via diffusion, periplasmatic (ASO3tpp)
   arsenite [periplasm] <=> arsenite [cytosol]

261. arsenate diffusion extracellular to periplasm (ASO4tex)
   arsenate [extracellular space] <=> arsenate [periplasm]

262. Arsenate transport via permease, periplasmatic (ASO4tpp)
   arsenate [periplasm] <=> arsenate [cytosol]

263. L-aspartate diffusion extracellular to periplasm (ASP_Ltex)
   L-aspartate [extracellular space] <=> L-aspartate [periplasm]

264. L-aspartate transport via ABC system, periplasmatic (ASPabcpp), EC 3.6.3.21
   L-aspartate [periplasm] + ATP [cytosol] + H2O [cytosol] => ADP [cytosol] + L-aspartate [cytosol] + H+ [cytosol] + phosphate [cytosol]

265. Aspartate transport via proton symport (2 H) irreversible, periplasmatic (ASPt2_2ipp)
   L-aspartate [periplasm] + 2 H+ [periplasm] => L-aspartate [cytosol] + 2 H+ [cytosol]

266. L-asparate transport via proton symport (3 H), periplasmatic (ASPt2_3pp)
   L-aspartate [periplasm] + 3 H+ [periplasm] => L-aspartate [cytosol] + 3 H+ [cytosol]

267. beta-glucuronidase reaction product export atorvastatin-acid, periplasmatic (ATVACIDtepp)
   atorvastatin-acid [cytosol] => atorvastatin-acid [periplasm]

268. atorvastatin-acid diffusion extracellular to periplasm (ATVACIDtex)
   atorvastatin-acid [extracellular space] <=> atorvastatin-acid [periplasm]

269. atorvastatin-acyl-glucuronide / G2 diffusion extracellular to periplasm (ATVACYLGLUCtex)
   atorvastatin-acyl-glucuronide / G2 [extracellular space] <=> atorvastatin-acyl-glucuronide / G2 [periplasm]

270. Glucuronate transport in via proton symport atorvastatin-acyl-glucuronide / G2, periplasmatic (ATVACYLGLUCt2pp)
   atorvastatin-acyl-glucuronide / G2 [periplasm] + H+ [periplasm] => atorvastatin-acyl-glucuronide / G2 [cytosol] + H+ [cytosol]

271. atorvastatin-ether-glucuronide -G1 diffusion extracellular to periplasm (ATVETHGLUCtex)
   atorvastatin-ether-glucuronide -G1 [extracellular space] <=> atorvastatin-ether-glucuronide -G1 [periplasm]

272. Glucuronate transport in via proton symport atorvastatin-ether-glucuronide -G1, periplasmatic (ATVETHGLUCt2pp)
   atorvastatin-ether-glucuronide -G1 [periplasm] + H+ [periplasm] => atorvastatin-ether-glucuronide -G1 [cytosol] + H+ [cytosol]

273. atorvastatin-lactone-ether-glucuronide / G3 diffusion extracellular to periplasm (ATVLACGLUCtex)
   atorvastatin-lactone-ether-glucuronide / G3 [extracellular space] <=> atorvastatin-lactone-ether-glucuronide / G3 [periplasm]

274. Glucuronate transport in via proton symport atorvastatin-lactone-ether-glucuronide / G3, periplasmatic (ATVLACGLUCt2pp)
   atorvastatin-lactone-ether-glucuronide / G3 [periplasm] + H+ [periplasm] => atorvastatin-lactone-ether-glucuronide / G3 [cytosol] + H+ [cytosol]

275. beta-glucuronidase reaction product export atorvastatin-lactone, periplasmatic (ATVLACtepp)
   atorvastatin-lactone [cytosol] => atorvastatin-lactone [periplasm]

276. atorvastatin-lactone diffusion extracellular to periplasm (ATVLACtex)
   atorvastatin-lactone [extracellular space] <=> atorvastatin-lactone [periplasm]

277. Bis-(P-Hydroxy-Phenyl)-Pyridyl-2-Methane Glucuronide diffusion extracellular to periplasm (BHPM_GLCtex)
   Bis-(P-Hydroxy-Phenyl)-Pyridyl-2-Methane Glucuronide [extracellular space] <=> Bis-(P-Hydroxy-Phenyl)-Pyridyl-2-Methane Glucuronide [periplasm]

278. Glucuronate transport in via proton symport Bis-(P-Hydroxy-Phenyl)-Pyridyl-2-Methane Glucuronide, periplasmatic (BHPM_GLCt2pp)
   Bis-(P-Hydroxy-Phenyl)-Pyridyl-2-Methane Glucuronide [periplasm] + H+ [periplasm] => Bis-(P-Hydroxy-Phenyl)-Pyridyl-2-Methane Glucuronide [cytosol] + H+ [cytosol]

279. beta-glucuronidase reaction product export (Bis-(P-Hydroxyphenyl)-Pyridyl-2-Methane, periplasmatic (BHPMtepp)
   (Bis-(P-Hydroxyphenyl)-Pyridyl-2-Methane [cytosol] => (Bis-(P-Hydroxyphenyl)-Pyridyl-2-Methane [periplasm]

280. (Bis-(P-Hydroxyphenyl)-Pyridyl-2-Methane diffusion extracellular to periplasm (BHPMtex)
   (Bis-(P-Hydroxyphenyl)-Pyridyl-2-Methane [extracellular space] <=> (Bis-(P-Hydroxyphenyl)-Pyridyl-2-Methane [periplasm]

281. beta-glucuronidase reaction product export BILR 355, periplasmatic (BILR_355tepp)
   BILR 355 [cytosol] => BILR 355 [periplasm]

282. BILR 355 diffusion extracellular to periplasm (BILR_355tex)
   BILR 355 [extracellular space] <=> BILR 355 [periplasm]

283. BILR M10 diffusion extracellular to periplasm (BILR_M10tex)
   BILR M10 [extracellular space] <=> BILR M10 [periplasm]

284. Glucuronate transport in via proton symport BILR M10, periplasmatic (BILR_M10t2pp)
   BILR M10 [periplasm] + H+ [periplasm] => BILR M10 [cytosol] + H+ [cytosol]

285. BILR M12 diffusion extracellular to periplasm (BILR_M12tex)
   BILR M12 [extracellular space] <=> BILR M12 [periplasm]

286. Glucuronate transport in via proton symport BILR M12, periplasmatic (BILR_M12t2pp)
   BILR M12 [periplasm] + H+ [periplasm] => BILR M12 [cytosol] + H+ [cytosol]

287. beta-glucuronidase reaction product export BILR M14, periplasmatic (BILR_M14tepp)
   BILR M14 [cytosol] => BILR M14 [periplasm]

288. BILR M14 diffusion extracellular to periplasm (BILR_M14tex)
   BILR M14 [extracellular space] <=> BILR M14 [periplasm]

289. BILR M15 diffusion extracellular to periplasm (BILR_M15tex)
   BILR M15 [extracellular space] <=> BILR M15 [periplasm]

290. Glucuronate transport in via proton symport BILR M15, periplasmatic (BILR_M15t2pp)
   BILR M15 [periplasm] + H+ [periplasm] => BILR M15 [cytosol] + H+ [cytosol]

291. BILR M16 diffusion extracellular to periplasm (BILR_M16tex)
   BILR M16 [extracellular space] <=> BILR M16 [periplasm]

292. Glucuronate transport in via proton symport BILR M16, periplasmatic (BILR_M16t2pp)
   BILR M16 [periplasm] + H+ [periplasm] => BILR M16 [cytosol] + H+ [cytosol]

293. beta-glucuronidase reaction product export BILR M7, periplasmatic (BILR_M7tepp)
   BILR M7 [cytosol] => BILR M7 [periplasm]

294. BILR M7 diffusion extracellular to periplasm (BILR_M7tex)
   BILR M7 [extracellular space] <=> BILR M7 [periplasm]

295. Bosentan Glucuronide diffusion extracellular to periplasm (BSN_GLCtex)
   Bosentan Glucuronide [extracellular space] <=> Bosentan Glucuronide [periplasm]

296. Glucuronate transport in via proton symport Bosentan Glucuronide, periplasmatic (BSN_GLCt2pp)
   Bosentan Glucuronide [periplasm] + H+ [periplasm] => Bosentan Glucuronide [cytosol] + H+ [cytosol]

297. beta-glucuronidase reaction product export Bosentan, periplasmatic (BSNtepp)
   Bosentan [cytosol] => Bosentan [periplasm]

298. Bosentan diffusion extracellular to periplasm (BSNtex)
   Bosentan [extracellular space] <=> Bosentan [periplasm]

299. Biotin diffusion extracellular to periplasm (BTNtex)
   Biotin [extracellular space] <=> Biotin [periplasm]

300. Biotin uptake via permease (reversible), periplasmatic (BTNT5rpp)
   Biotin [periplasm] <=> Biotin [cytosol]

301. butanesulfonate diffusion extracellular to periplasm (BUTSO3tex)
   butanesulfonate [extracellular space] <=> butanesulfonate [periplasm]

302. butanesulfonate transport via ABC system, periplasmatic (BUTSO3abcpp)
   ATP [cytosol] + butanesulfonate [periplasm] + H2O [cytosol] => ADP [cytosol] + butanesulfonate [cytosol] + H+ [cytosol] + phosphate [cytosol]

303. butyrate diffusion extracellular to periplasm (BUTtex)
   Butyrate [extracellular space] <=> Butyrate [periplasm]

304. Butyrate Transport via Proton Symport, Reversible, periplasmatic (BUTt2rpp)
   Butyrate [periplasm] + H+ [periplasm] <=> Butyrate [cytosol] + H+ [cytosol]

305. Benzamide transport via proton symport, periplasm (BZAMt2rpp)
   Benzamide [periplasm] + H+ [periplasm] <=> Benzamide [cytosol] + H+ [cytosol]

306. Benzoic Acid Glucuronide diffusion extracellular to periplasm (BZ_GLCtex)
   Benzoic Acid Glucuronide [extracellular space] <=> Benzoic Acid Glucuronide [periplasm]

307. Glucuronate transport in via proton symport Benzoic Acid Glucuronide, periplasmatic (BZ_GLCt2pp)
   Benzoic Acid Glucuronide [periplasm] + H+ [periplasm] => Benzoic Acid Glucuronide [cytosol] + H+ [cytosol]

308. beta-glucuronidase reaction product export Benzoate, periplasmatic (BZtepp)
   benzoate [cytosol] => benzoate [periplasm]

309. benzoate diffusion extracellular to periplasm (BZtex)
   benzoate [extracellular space] <=> benzoate [periplasm]

310. chenodeoxycholate diffusion extracellular to periplasm (C02528tex)
   chenodeoxycholate [extracellular space] <=> chenodeoxycholate [periplasm]

311. Bile acid transport, chenodeoxycholate, periplasmatic (BIACt2pp)
   chenodeoxycholate [periplasm] + H+ [periplasm] <=> chenodeoxycholate [cytosol] + H+ [cytosol]

312. calcium(2+) diffusion extracellular to periplasm (CA2tex), EC 3.6.3.8
   calcium(2+) [extracellular space] <=> calcium(2+) [periplasm]

313. Calcium transport via proton antiport, irreversible, periplasmatic (CAt4ipp)
   calcium(2+) [periplasm] + H+ [cytosol] => calcium(2+) [cytosol] + H+ [periplasm]

314. S-carboxy ibuprofen glucuronide diffusion extracellular to periplasm (CARIBUPGLU_Stex)
   S-carboxy ibuprofen glucuronide [extracellular space] <=> S-carboxy ibuprofen glucuronide [periplasm]

315. Glucuronate transport in via proton symport (in),S-carboxy ibuprofen glucuronide, periplasmatic (CARIBUPGLU_St2pp)
   S-carboxy ibuprofen glucuronide [periplasm] + H+ [periplasm] => S-carboxy ibuprofen glucuronide [cytosol] + H+ [cytosol]

316. beta-glucuronidase reaction product export,S-carboxy ibuprofen, periplasmatic (CARIBUP_Stepp)
   S-carboxy ibuprofen [cytosol] => S-carboxy ibuprofen [periplasm]

317. S-carboxy ibuprofen diffusion extracellular to periplasm (CARIBUP_Stex)
   S-carboxy ibuprofen [extracellular space] <=> S-carboxy ibuprofen [periplasm]

318. Cob(I)alamin diffusion extracellular to periplasm (CBL1tex)
   Cob(I)alamin [extracellular space] <=> Cob(I)alamin [periplasm]

319. Cob(1)alamin transport via ABC system, periplasmatic (CBL1abcpp), EC 3.6.3.33
   ATP [cytosol] + Cob(I)alamin [periplasm] + H2O [cytosol] => ADP [cytosol] + Cob(I)alamin [cytosol] + H+ [cytosol] + phosphate [cytosol]

320. Cobalamin secretion, periplasmatic (CBl1tepp)
   Cob(I)alamin [cytosol] => Cob(I)alamin [periplasm]

321. Cob(II)alamin diffusion extracellular to periplasm (CBL2tex)
   Cob(II)alamin [extracellular space] <=> Cob(II)alamin [periplasm]

322. Cob(II)alamin transport via ABC system, periplasmatic (CBL2abcpp)
   ATP [cytosol] + Cob(II)alamin [periplasm] + H2O [cytosol] => ADP [cytosol] + Cob(II)alamin [cytosol] + H+ [cytosol] + phosphate [cytosol]

323. Carbamazepine Glucuronide diffusion extracellular to periplasm (CBZ_GLCtex)
   Carbamazepine Glucuronide [extracellular space] <=> Carbamazepine Glucuronide [periplasm]

324. Glucuronate transport in via proton symport Carbamazepine Glucuronide, periplasmatic (CBZ_GLCt2pp)
   Carbamazepine Glucuronide [periplasm] + H+ [periplasm] => Carbamazepine Glucuronide [cytosol] + H+ [cytosol]

325. beta-glucuronidase reaction product export Carbamazepine, periplasmatic (CBZtepp)
   Carbamazepine [cytosol] => Carbamazepine [periplasm]

326. Carbamazepine diffusion extracellular to periplasm (CBZtex)
   Carbamazepine [extracellular space] <=> Carbamazepine [periplasm]

327. cadmium transport out via ABC system, periplasmatic (CD2abc1pp)
   ATP [cytosol] + Cadmium [cytosol] + H2O [cytosol] => ADP [cytosol] + Cadmium [periplasm] + H+ [cytosol] + phosphate [cytosol]

328. Cadmium diffusion extracellular to periplasm (CD2tex)
   Cadmium [extracellular space] <=> Cadmium [periplasm]

329. CD6168 Glucuronide diffusion extracellular to periplasm (CD6168_GLCtex)
   CD6168 Glucuronide [extracellular space] <=> CD6168 Glucuronide [periplasm]

330. Glucuronate transport in via proton symport CD6168 Glucuronide, periplasmatic (CD6168_GLCt2pp)
   CD6168 Glucuronide [periplasm] + H+ [periplasm] => CD6168 Glucuronide [cytosol] + H+ [cytosol]

331. beta-glucuronidase reaction product export CD6168, periplasmatic (CD6168tepp)
   CD6168 [cytosol] => CD6168 [periplasm]

332. CD6168 diffusion extracellular to periplasm (CD6168tex)
   CD6168 [extracellular space] <=> CD6168 [periplasm]

333. L-cysteinylglycine diffusion extracellular to periplasm (CGLYtex)
   L-cysteinylglycine [extracellular space] <=> L-cysteinylglycine [periplasm]

334. L-cysteinylglycine transport via ABC system, periplasmatic (CGLYabcpp)
   ATP [cytosol] + L-cysteinylglycine [periplasm] + H2O [cytosol] => ADP [cytosol] + L-cysteinylglycine [cytosol] + H+ [cytosol] + phosphate [cytosol]

335. Chloramphenicol 3-Glucuronide diffusion extracellular to periplasm (CHLPHNCL_GLCtex)
   Chloramphenicol 3-Glucuronide [extracellular space] <=> Chloramphenicol 3-Glucuronide [periplasm]

336. Glucuronate transport in via proton symport Chloramphenicol 3-Glucuronide, periplasmatic (CHLPHNCL_GLCt2pp)
   Chloramphenicol 3-Glucuronide [periplasm] + H+ [periplasm] => Chloramphenicol 3-Glucuronide [cytosol] + H+ [cytosol]

337. beta-glucuronidase reaction product export Chloramphenicol, periplasmatic (CHLPHNCLtepp)
   Chloramphenicol [cytosol] => Chloramphenicol [periplasm]

338. Chloramphenicol diffusion extracellular to periplasm (CHLPHNCLtex)
   Chloramphenicol [extracellular space] <=> Chloramphenicol [periplasm]

339. Cholate diffusion extracellular to periplasm (CHOLATEtex)
   Cholate [extracellular space] <=> Cholate [periplasm]

340. Bile acid transport, cholate, periplasmatic (BIACt1pp)
   Cholate [periplasm] + H+ [periplasm] <=> Cholate [cytosol] + H+ [cytosol]

341. Choline diffusion extracellular to periplasm (CHOLtex)
   Choline [extracellular space] <=> Choline [periplasm]

342. choline transport via proton symport, reversible, periplasmatic (CHLt2rpp)
   Choline [periplasm] + H+ [periplasm] <=> Choline [cytosol] + H+ [cytosol]

343. Citrate diffusion extracellular to periplasm (CITtex)
   Citrate [extracellular space] <=> Citrate [periplasm]

344. Citrate transport via succinate antiport, periplasmatic (CITt7pp)
   Citrate [periplasm] + Succinate [cytosol] <=> Citrate [cytosol] + Succinate [periplasm]

345. succinate transport via proton symport (2 H), periplasmatic (SUCCt2_2pp)
   2 H+ [periplasm] + Succinate [periplasm] => 2 H+ [cytosol] + Succinate [cytosol]

346. Succinate transport via diffusion, periplasmatic (SUCCtpp)
   Succinate [cytosol] <=> Succinate [periplasm]

347. Succintate transport via proton symport (3 H), periplasmatic (SUCCt2_3pp)
   3 H+ [periplasm] + Succinate [periplasm] => 3 H+ [cytosol] + Succinate [cytosol]

348. Succinate diffusion extracellular to periplasm (SUCCtex)
   Succinate [extracellular space] <=> Succinate [periplasm]

349. iron (III) dicitrate transport via ABC system, periplasmatic (FEDCabcpp)
   ATP [cytosol] + 2 Citrate [periplasm] + Fe3+ [periplasm] + H2O [cytosol] => ADP [cytosol] + 2 Citrate [cytosol] + Fe3+ [cytosol] + H+ [cytosol] + phosphate [cytosol]

350. Carboxycelecoxib Glucuronide diffusion extracellular to periplasm (CLCXB_C_GLCtex)
   Carboxycelecoxib Glucuronide [extracellular space] <=> Carboxycelecoxib Glucuronide [periplasm]

351. Glucuronate transport in via proton symport Carboxycelecoxib Glucuronide, periplasmatic (CLCXB_C_GLCt2pp)
   Carboxycelecoxib Glucuronide [periplasm] + H+ [periplasm] => Carboxycelecoxib Glucuronide [cytosol] + H+ [cytosol]

352. beta-glucuronidase reaction product export Carboxycelecoxib, periplasmatic (CLCXB_Ctepp)
   Carboxycelecoxib [cytosol] => Carboxycelecoxib [periplasm]

353. Carboxycelecoxib diffusion extracellular to periplasm (CLCXB_Ctex)
   Carboxycelecoxib [extracellular space] <=> Carboxycelecoxib [periplasm]

354. Celecoxib Glucuronide diffusion extracellular to periplasm (CLCXB_GLCtex)
   Celecoxib Glucuronide [extracellular space] <=> Celecoxib Glucuronide [periplasm]

355. Glucuronate transport in via proton symport Celecoxib Glucuronide, periplasmatic (CLCXB_GLCt2pp)
   Celecoxib Glucuronide [periplasm] + H+ [periplasm] => Celecoxib Glucuronide [cytosol] + H+ [cytosol]

356. beta-glucuronidase reaction product export Celecoxib, periplasmatic (CLCXBtepp)
   Celecoxib [cytosol] => Celecoxib [periplasm]

357. Celecoxib diffusion extracellular to periplasm (CLCXBtex)
   Celecoxib [extracellular space] <=> Celecoxib [periplasm]

358. beta-glucuronidase reaction product export Clopidogrel Carboxylic Acid, periplasmatic (CLOBI_Ctepp)
   Clopidogrel Carboxylic Acid [cytosol] => Clopidogrel Carboxylic Acid [periplasm]

359. Clopidogrel Carboxylic Acid diffusion extracellular to periplasm (CLOBI_Ctex)
   Clopidogrel Carboxylic Acid [extracellular space] <=> Clopidogrel Carboxylic Acid [periplasm]

360. Clopidogrel Acyl-Beta-D-Glucuronide diffusion extracellular to periplasm (CLOBI_GLCtex)
   Clopidogrel Acyl-Beta-D-Glucuronide [extracellular space] <=> Clopidogrel Acyl-Beta-D-Glucuronide [periplasm]

361. Glucuronate transport in via proton symport Clopidogrel Acyl-Beta-D-Glucuronide, periplasmatic (CLOBI_GLCt2pp)
   Clopidogrel Acyl-Beta-D-Glucuronide [periplasm] + H+ [periplasm] => Clopidogrel Acyl-Beta-D-Glucuronide [cytosol] + H+ [cytosol]

362. Chloride diffusion extracellular to periplasm (CLtex)
   Chloride [extracellular space] <=> Chloride [periplasm]

363. Major Facilitator(MFS) TCDB:2.A.1.14.6, periplasmatic (r2137pp)
   Chloride [periplasm] <=> Chloride [cytosol]

364. carbon dioxide diffusion extracellular to periplasm (CO2tex)
   CO2 [extracellular space] <=> CO2 [periplasm]

365. CO2 Transporter via Diffusion, periplasmatic (CO2tpp)
   CO2 [periplasm] <=> CO2 [cytosol]

366. Co2+ diffusion extracellular to periplasm (COBALT2tex)
   Co2+ [extracellular space] <=> Co2+ [periplasm]

367. cobalt transport in/out via permease (no H+), periplasmatic (COBALTt5pp)
   Co2+ [cytosol] <=> Co2+ [periplasm]

368. L-Carnitine diffusion extracellular to periplasm (CRNtex)
   L-Carnitine [extracellular space] <=> L-Carnitine [periplasm]

369. Carnitine/butyrobetaine antiporter, periplasmatic (CRNt7pp)
   L-Carnitine [periplasm] + gamma-butyrobetaine [cytosol] <=> L-Carnitine [cytosol] + gamma-butyrobetaine [periplasm]

370. gamma-butyrobetaine diffusion extracellular to periplasm (GBBTNtex)
   gamma-butyrobetaine [extracellular space] <=> gamma-butyrobetaine [periplasm]

371. beta-glucuronidase reaction product export cerivastatin-M1, periplasmatic (CRVSM1tepp)
   cerivastatin-M1 [cytosol] => cerivastatin-M1 [periplasm]

372. cerivastatin-M1 diffusion extracellular to periplasm (CRVSM1tex)
   cerivastatin-M1 [extracellular space] <=> cerivastatin-M1 [periplasm]

373. beta-glucuronidase reaction product export cerivastatin-M23, periplasmatic (CRVSM23tepp)
   cerivastatin-M23 [cytosol] => cerivastatin-M23 [periplasm]

374. cerivastatin-M23 diffusion extracellular to periplasm (CRVSM23tex)
   cerivastatin-M23 [extracellular space] <=> cerivastatin-M23 [periplasm]

375. cytosine diffusion extracellular to periplasm (CSNtex)
   cytosine [extracellular space] <=> cytosine [periplasm]

376. cytosine transport in via proton symport, periplasmatic (CSNt2pp)
   cytosine [periplasm] + H+ [periplasm] => cytosine [cytosol] + H+ [cytosol]